A KEGG organism pathway
Organism: Pseudaeromonas aegiceratis (Prokaryotes > Bacteria > other Gammaproteobacteria > Pseudaeromonas) (part 2 of 3)
Projected from a reference pathway through KEGG orthologs, so not all of it need apply to this organism.

Reaction sequence 13
(3) (2R,3S)-3-Isopropylmalate => 4-Methyl-2-oxopentanoate. (2R,3S)-3-Isopropylmalate + NAD+ <=> (2S)-2-Isopropyl-3-oxosuccinate + NADH + H+ (R04426, EC 1.1.1.85). Catalysed by 3-isopropylmalate dehydrogenase: leuB (ABHF91_04405). Then: 4-Methyl-2-oxopentanoate + CO2 <=> (2S)-2-Isopropyl-3-oxosuccinate (R01652). Non-enzymatic.

Reaction sequence 14
(1) D-Glucose 1-phosphate <=> dTDP-glucose. dTTP + D-Glucose 1-phosphate <=> Diphosphate + dTDP-glucose (R02328, EC 2.7.7.24). Catalysed by glucose-1-phosphate thymidylyltransferase: rfbA (ABHF91_07680), rfbA (ABHF91_11480).
(2) dTDP-glucose <=> dTDP-4-oxo-6-deoxy-D-glucose. dTDP-glucose <=> dTDP-4-oxo-6-deoxy-D-glucose + H2O (R06513, EC 4.2.1.46). Catalysed by dTDP-glucose 4,6-dehydratase: rfbB (ABHF91_07705), rfbB (ABHF91_11470).
(3) dTDP-4-oxo-6-deoxy-D-glucose <=> dTDP-4-dehydro-beta-L-rhamnose (R06514, EC 5.1.3.13). Catalysed by dTDP-4-dehydrorhamnose 3,5-epimerase: rfbC (ABHF91_07700), rfbC (ABHF91_11475).
(4) dTDP-4-dehydro-beta-L-rhamnose <=> dTDP-L-rhamnose. dTDP-L-rhamnose + NADP+ <=> dTDP-4-dehydro-beta-L-rhamnose + NADPH + H+ (R02777, EC 1.1.1.133). Catalysed by dTDP-4-dehydrorhamnose reductase: rfbD (ABHF91_07675), rfbD (ABHF91_11485).

Reaction sequence 15
(1) Chorismate <=> Prephenate (R01715, EC 5.4.99.5). Catalysed by chorismate mutase / prephenate dehydratase: pheA (ABHF91_11660); chorismate mutase / prephenate dehydrogenase: tyrA (ABHF91_11670).
(2) Prephenate <=> Phenylpyruvate. Prephenate <=> Phenylpyruvate + H2O + CO2 (R01373, EC 4.2.1.51). Catalysed by chorismate mutase / prephenate dehydratase: pheA.
(3) Phenylpyruvate <=> L-Phenylalanine. L-Phenylalanine + 2-Oxoglutarate <=> Phenylpyruvate + L-Glutamate (R00694, EC 2.6.1.57, 2.6.1.9). Catalysed by histidinol-phosphate aminotransferase: hisC; aromatic-amino-acid transaminase: ABHF91_07230.

Reaction sequence 16
(1) L-Serine <=> O-Acetyl-L-serine. L-Serine + Acetyl-CoA <=> O-Acetyl-L-serine + CoA (R00586, EC 2.3.1.30). Catalysed by serine O-acetyltransferase: cysE (ABHF91_01075).
(2) O-Acetyl-L-serine + Hydrogen sulfide <=> L-Cysteine. O-Acetyl-L-serine + Hydrogen sulfide <=> L-Cysteine + Acetate (R00897, EC 2.5.1.47). Catalysed by cysteine synthase: cysK (ABHF91_04980).

Reaction sequence 17 (genes listed for only part of it)
(1) D-Glyceraldehyde 3-phosphate + Pyruvate <=> 1-Deoxy-D-xylulose 5-phosphate. Pyruvate + D-Glyceraldehyde 3-phosphate <=> 1-Deoxy-D-xylulose 5-phosphate + CO2 (R05636, EC 2.2.1.7). Catalysed by 1-deoxy-D-xylulose-5-phosphate synthase: dxs (ABHF91_13480).
(2) 1-Deoxy-D-xylulose 5-phosphate <=> 2-C-Methyl-D-erythritol 4-phosphate. 2-C-Methyl-D-erythritol 4-phosphate + NADP+ <=> 1-Deoxy-D-xylulose 5-phosphate + NADPH + H+ (R05688, EC 1.1.1.267). Catalysed by 1-deoxy-D-xylulose-5-phosphate reductoisomerase: ispC (ABHF91_12360).
(3) 2-C-Methyl-D-erythritol 4-phosphate <=> 4-(Cytidine 5'-diphospho)-2-C-methyl-D-erythritol. 2-C-Methyl-D-erythritol 4-phosphate + CTP <=> 4-(Cytidine 5'-diphospho)-2-C-methyl-D-erythritol + Diphosphate (R05633, EC 2.7.7.60). Catalysed by 2-C-methyl-D-erythritol 4-phosphate cytidylyltransferase: ispD (ABHF91_13985).
(4) 4-(Cytidine 5'-diphospho)-2-C-methyl-D-erythritol <=> 2-Phospho-4-(cytidine 5'-diphospho)-2-C-methyl-D-erythritol. 4-(Cytidine 5'-diphospho)-2-C-methyl-D-erythritol + ATP <=> 2-Phospho-4-(cytidine 5'-diphospho)-2-C-methyl-D-erythritol + ADP (R05634, EC 2.7.1.148). Catalysed by 4-diphosphocytidyl-2-C-methyl-D-erythritol kinase: ispE (ABHF91_12525).
(5) 2-Phospho-4-(cytidine 5'-diphospho)-2-C-methyl-D-erythritol <=> 2-C-Methyl-D-erythritol 2,4-cyclodiphosphate. 2-Phospho-4-(cytidine 5'-diphospho)-2-C-methyl-D-erythritol <=> 2-C-Methyl-D-erythritol 2,4-cyclodiphosphate + CMP (R05637, EC 4.6.1.12). Catalysed by 2-C-methyl-D-erythritol 2,4-cyclodiphosphate synthase: ispF (ABHF91_13980).
(6) 2-C-Methyl-D-erythritol 2,4-cyclodiphosphate <=> 1-Hydroxy-2-methyl-2-butenyl 4-diphosphate. 2-C-Methyl-D-erythritol 2,4-cyclodiphosphate + 2 Reduced ferredoxin <=> 1-Hydroxy-2-methyl-2-butenyl 4-diphosphate + H2O + 2 Oxidized ferredoxin (R08689, EC 1.17.7.1). Catalysed by (E)-4-hydroxy-3-methylbut-2-enyl-diphosphate synthase: ispG (ABHF91_05435). Alternatively: 1-Hydroxy-2-methyl-2-butenyl 4-diphosphate + H2O + Oxidized flavodoxin <=> 2-C-Methyl-D-erythritol 2,4-cyclodiphosphate + Reduced flavodoxin (R10859, EC 1.17.7.3). Catalysed by (E)-4-hydroxy-3-methylbut-2-enyl-diphosphate synthase: ispG.
(7) 1-Hydroxy-2-methyl-2-butenyl 4-diphosphate <=> Isopentenyl diphosphate. 1-Hydroxy-2-methyl-2-butenyl 4-diphosphate + 2 Reduced ferredoxin + 2 H+ <=> Isopentenyl diphosphate + 2 Oxidized ferredoxin + H2O (R05884, EC 1.17.7.4). Catalysed by 4-hydroxy-3-methylbut-2-en-1-yl diphosphate reductase: ispH (ABHF91_15050).
(8) Isopentenyl diphosphate <=> Dimethylallyl diphosphate. Reaction R01123. No gene is listed for this step.

Reaction sequence 18 (genes listed for only part of it)
(1) L-Aspartate <=> 4-Phospho-L-aspartate. Reaction R00480 (lysC, ABHF91_13920, thrA, ABHF91_01700), as in step 1 of reaction sequence 11.
(2) 4-Phospho-L-aspartate <=> L-Aspartate 4-semialdehyde. Reaction R02291 (ABHF91_10320, asd), as in step 2 of reaction sequence 11.
(3) L-Aspartate 4-semialdehyde <=> (2S,4S)-4-Hydroxy-2,3,4,5-tetrahydrodipicolinate. L-Aspartate 4-semialdehyde + Pyruvate <=> (2S,4S)-4-Hydroxy-2,3,4,5-tetrahydrodipicolinate + H2O (R10147, EC 4.3.3.7). Catalysed by 4-hydroxy-tetrahydrodipicolinate synthase: dapA (ABHF91_05770), dapA (ABHF91_14835).
(4) (2S,4S)-4-Hydroxy-2,3,4,5-tetrahydrodipicolinate <=> 2,3,4,5-Tetrahydrodipicolinate. 2,3,4,5-Tetrahydrodipicolinate + NAD+ + H2O <=> (2S,4S)-4-Hydroxy-2,3,4,5-tetrahydrodipicolinate + NADH + H+ (R04198, EC 1.17.1.8). Catalysed by 4-hydroxy-tetrahydrodipicolinate reductase: dapB (ABHF91_10945). Alternatively: 2,3,4,5-Tetrahydrodipicolinate + NADP+ + H2O <=> (2S,4S)-4-Hydroxy-2,3,4,5-tetrahydrodipicolinate + NADPH + H+ (R04199, EC 1.17.1.8). Catalysed by 4-hydroxy-tetrahydrodipicolinate reductase: dapB.
(5) 2,3,4,5-Tetrahydrodipicolinate <=> LL-2,6-Diaminoheptanedioate. Reaction R07613. No gene is listed for this step.
(6) LL-2,6-Diaminoheptanedioate <=> meso-2,6-Diaminoheptanedioate (R02735, EC 5.1.1.7). Catalysed by diaminopimelate epimerase: dapF (ABHF91_16635).
(7) meso-2,6-Diaminoheptanedioate <=> L-Lysine. meso-2,6-Diaminoheptanedioate <=> L-Lysine + CO2 (R00451, EC 4.1.1.20). Catalysed by diaminopimelate decarboxylase: lysA (ABHF91_16640).

Reaction sequence 19 (genes listed for only part of it)
(1) D-Glucose 1-phosphate <=> ADP-glucose. ATP + D-Glucose 1-phosphate <=> Diphosphate + ADP-glucose (R00948, EC 2.7.7.27). Catalysed by glucose-1-phosphate adenylyltransferase: glgC (ABHF91_06240), glgC (ABHF91_06525), glgC (ABHF91_14845).
(2) ADP-glucose <=> Amylose. ADP-glucose + Amylose <=> ADP + Amylose (R02421, EC 2.4.1.21). Catalysed by starch synthase: glgA (ABHF91_14850).
(3) Amylose <=> Starch (R02110, EC 2.4.1.18). Catalysed by 1,4-alpha-glucan branching enzyme: glgB (ABHF91_11075).
(4) Starch <=> Maltodextrin. Starch + n H2O <=> (n+1) Maltodextrin (R11261, EC 3.2.1.68). Catalysed by isoamylase: glgX (ABHF91_08530), glgX (ABHF91_11070), glgX (ABHF91_13180).
(5) Maltodextrin <=> 1-alpha-D-[(1->4)-alpha-D-Glucosyl](n-1)-alpha-D-glucopyranoside. Reaction R01824. No gene is listed for this step.
(6) 1-alpha-D-[(1->4)-alpha-D-Glucosyl](n-1)-alpha-D-glucopyranoside <=> alpha,alpha-Trehalose. 1-alpha-D-[(1->4)-alpha-D-Glucosyl](n-1)-alpha-D-glucopyranoside + H2O <=> alpha,alpha-Trehalose + Maltodextrin (R11256, EC 3.2.1.141). Catalysed by maltooligosyltrehalose trehalohydrolase: treZ (ABHF91_16720).

Reaction sequence 20 (genes listed for only part of it)
(1) Ammonia <=> L-Glutamine. ATP + L-Glutamate + Ammonia <=> ADP + Orthophosphate + L-Glutamine (R00253, EC 6.3.1.2). Catalysed by glutamine synthetase: glnA (ABHF91_16195).
(2) L-Glutamine <=> Carbamoyl phosphate. 2 ATP + L-Glutamine + HCO3- + H2O <=> 2 ADP + Orthophosphate + L-Glutamate + Carbamoyl phosphate (R00575, EC 6.3.5.5). Catalysed by carbamoyl-phosphate synthase large subunit: carB (ABHF91_10935); carbamoyl-phosphate synthase small subunit: carA (ABHF91_10940).
(3) Carbamoyl phosphate <=> L-Citrulline. Carbamoyl phosphate + L-Ornithine <=> Orthophosphate + L-Citrulline (R01398, EC 2.1.3.3). Catalysed by ornithine carbamoyltransferase: ABHF91_01770.
(4) L-Citrulline <=> N-(L-Arginino)succinate. ATP + L-Citrulline + L-Aspartate <=> AMP + Diphosphate + N-(L-Arginino)succinate (R01954, EC 6.3.4.5). Catalysed by argininosuccinate synthase: ABHF91_01775.
(5) N-(L-Arginino)succinate <=> L-Arginine. N-(L-Arginino)succinate <=> Fumarate + L-Arginine (R01086, EC 4.3.2.1). Catalysed by argininosuccinate lyase: argH (ABHF91_01780).
(6) L-Arginine <=> CO2 + Ammonia. Reaction R13308. No gene is listed for this step.

Reaction sequence 21 (genes listed for only part of it)
(1) Acetyl-CoA + Oxaloacetate <=> Citrate. Citrate + CoA <=> Acetyl-CoA + H2O + Oxaloacetate (R00351, EC 2.3.3.1). Catalysed by citrate synthase: gltA (ABHF91_10845).
(2) Citrate <=> cis-Aconitate. Citrate <=> cis-Aconitate + H2O (R01325, EC 4.2.1.3). Catalysed by aconitate hydratase 2 / 2-methylisocitrate dehydratase: acnB (ABHF91_15220).
(3) cis-Aconitate <=> Isocitrate. Isocitrate <=> cis-Aconitate + H2O (R01900, EC 4.2.1.3). Catalysed by aconitate hydratase 2 / 2-methylisocitrate dehydratase: acnB.
(4) Isocitrate <=> Glyoxylate. Reaction R00479. No gene is listed for this step.
(5) Acetyl-CoA + Glyoxylate => (S)-Malate. Reaction R00472 or R00473 then R10612. No gene is listed for this step.
(6) (S)-Malate <=> Oxaloacetate. (S)-Malate + NAD+ <=> Oxaloacetate + NADH + H+ (R00342, EC 1.1.1.37). Catalysed by malate dehydrogenase: mdh (ABHF91_15165).

Reaction sequence 22 (genes listed for only part of it)
(1) Dimethylallyl diphosphate + Isopentenyl diphosphate <=> Geranyl diphosphate. Dimethylallyl diphosphate + Isopentenyl diphosphate <=> Diphosphate + Geranyl diphosphate (R01658, EC 2.5.1.1). Catalysed by farnesyl diphosphate synthase: ispA (ABHF91_13475).
(2) Geranyl diphosphate + Isopentenyl diphosphate <=> trans,trans-Farnesyl diphosphate. Geranyl diphosphate + Isopentenyl diphosphate <=> Diphosphate + trans,trans-Farnesyl diphosphate (R02003, EC 2.5.1.10). Catalysed by farnesyl diphosphate synthase: ispA.
(3) trans,trans-Farnesyl diphosphate + Isopentenyl diphosphate <=> Geranylgeranyl diphosphate. Reaction R02061. No gene is listed for this step.

Further reactions
* trans,trans-Farnesyl diphosphate <=> Presqualene diphosphate. 2 trans,trans-Farnesyl diphosphate <=> Diphosphate + Presqualene diphosphate (R00702, EC 2.5.1.96). Catalysed by 4,4'-diapophytoene synthase: ABHF91_00135.
* 3-Oxo-OPC8-CoA <=> OPC6-CoA. OPC6-CoA + Acetyl-CoA <=> CoA + 3-Oxo-OPC8-CoA (R07891, EC 2.3.1.16). Catalysed by acetyl-CoA acyltransferase: fadA (ABHF91_00090), fadI (ABHF91_09825).
* 3-Oxo-OPC6-CoA <=> OPC4-CoA. OPC4-CoA + Acetyl-CoA <=> CoA + 3-Oxo-OPC6-CoA (R07895, EC 2.3.1.16). Catalysed by acetyl-CoA acyltransferase: fadA, fadI.
* 3-Oxo-OPC4-CoA <=> (+)-7-Isojasmonic acid CoA. (+)-7-Isojasmonic acid CoA + Acetyl-CoA <=> CoA + 3-Oxo-OPC4-CoA (R07899, EC 2.3.1.16). Catalysed by acetyl-CoA acyltransferase: fadA, fadI.
* Acetyl-CoA <=> Acetoacetyl-CoA. 2 Acetyl-CoA <=> CoA + Acetoacetyl-CoA (R00238, EC 2.3.1.16). Catalysed by acetyl-CoA acyltransferase: fadA, fadI.
* trans-Anhydromevalonate 5-phosphate <=> Isopentenyl phosphate. trans-Anhydromevalonate 5-phosphate <=> Isopentenyl phosphate + CO2 (R12895, EC 4.1.1.126). Catalysed by flavin prenyltransferase: ABHF91_04750.
* 2-Phosphoglycolate <=> Glycolate. 2-Phosphoglycolate + H2O <=> Glycolate + Orthophosphate (R01334, EC 3.1.3.18). Catalysed by phosphoglycolate phosphatase: ABHF91_03315, ABHF91_09325.
* Glyoxylate + L-Glutamate <=> 2-Oxoglutarate + Glycine. Glycine + 2-Oxoglutarate <=> Glyoxylate + L-Glutamate (R00372, EC 2.6.1.-). Catalysed by 2-aminoadipate transaminase: ABHF91_06445.
* Glycine <=> L-Serine. 5,10-Methylenetetrahydrofolate + Glycine + H2O <=> Tetrahydrofolate + L-Serine (R00945, EC 2.1.2.1). Catalysed by glycine hydroxymethyltransferase: glyA (ABHF91_13555).
* Hydroxypyruvate <=> D-Glycerate. D-Glycerate + NAD+ <=> Hydroxypyruvate + NADH + H+ (R01388, EC 1.1.1.29). Catalysed by glycerate dehydrogenase: ABHF91_03990.
* Glycine <=> Ammonia. Glycine + Tetrahydrofolate + NAD+ <=> 5,10-Methylenetetrahydrofolate + Ammonia + CO2 + NADH + H+ (R01221, EC 1.4.1.27). Catalysed by dihydrolipoyl dehydrogenase: lpdA (ABHF91_09630), lpdA (ABHF91_15245); glycine cleavage system H protein: gcvH (ABHF91_11395).
* D-Fructose 6-phosphate <=> D-Mannose 6-phosphate. D-Mannose 6-phosphate <=> D-Fructose 6-phosphate (R00772, EC 5.3.1.8). Catalysed by mannose-6-phosphate isomerase: manA (ABHF91_03605).
* D-Mannose 6-phosphate <=> D-Mannose 1-phosphate (R01818, EC 5.4.2.8). Catalysed by phosphomannomutase: ABHF91_07670, ABHF91_11495.
* D-Mannose 1-phosphate <=> GDP-mannose. GTP + D-Mannose 1-phosphate <=> Diphosphate + GDP-mannose (R00885, EC 2.7.7.13). Catalysed by mannose-1-phosphate guanylyltransferase: ABHF91_07660, ABHF91_11500.
* Anthraniloyl-CoA <=> 2-Methylquinolin-4-ol. Anthraniloyl-CoA + 2 Malonyl-CoA <=> 2-Methylquinolin-4-ol + 3 CO2 + 3 CoA (R12049, EC 2.3.1.-). Catalysed by acyl carrier protein: ABHF91_06620, acpP (ABHF91_09285).
* Indoleglycerol phosphate <=> Indole. Indoleglycerol phosphate <=> Indole + D-Glyceraldehyde 3-phosphate (R02340, EC 4.2.1.20). Catalysed by tryptophan synthase alpha chain: trpA; tryptophan synthase beta chain: trpB.
* L-Methionine <=> S-Adenosyl-L-methionine. Orthophosphate + Diphosphate + S-Adenosyl-L-methionine <=> ATP + L-Methionine + H2O (R00177, EC 2.5.1.6). Catalysed by S-adenosylmethionine synthetase: metK (ABHF91_05125).
* Prephenate <=> L-Arogenate. Oxaloacetate + L-Arogenate <=> L-Aspartate + Prephenate (R01731, EC 2.6.1.57). Catalysed by aromatic-amino-acid transaminase: ABHF91_07230.
* L-Arogenate <=> L-Phenylalanine. L-Arogenate <=> L-Phenylalanine + H2O + CO2 (R00691, EC 4.2.1.51). Catalysed by chorismate mutase / prephenate dehydratase: pheA.
* Presqualene diphosphate <=> 4,4'-Diapophytoene. Presqualene diphosphate <=> 4,4'-Diapophytoene + Diphosphate (R09793, EC 2.5.1.96). Catalysed by 4,4'-diapophytoene synthase: ABHF91_00135.
* L-Glutamate + L-Cysteine => gamma-L-Glutamyl-L-cysteine. ATP + L-Glutamate + L-Cysteine <=> ADP + Orthophosphate + gamma-L-Glutamyl-L-cysteine (R00894, EC 6.3.2.2). Catalysed by glutamate---cysteine ligase: gshA (ABHF91_02865).
* trans,trans-Farnesyl diphosphate <=> di-trans,poly-cis-Undecaprenyl diphosphate. trans,trans-Farnesyl diphosphate + 8 Isopentenyl diphosphate <=> di-trans,poly-cis-Undecaprenyl diphosphate + 8 Diphosphate (R06447, EC 2.5.1.31). Catalysed by undecaprenyl diphosphate synthase: uppS (ABHF91_12370).
* trans,trans-Farnesyl diphosphate <=> all-trans-Octaprenyl diphosphate. trans,trans-Farnesyl diphosphate + 5 Isopentenyl diphosphate <=> all-trans-Octaprenyl diphosphate + 5 Diphosphate (R09248, EC 2.5.1.90). Catalysed by octaprenyl-diphosphate synthase: ispB (ABHF91_03900).
* Acyl-carrier protein + Malonyl-CoA <=> Malonyl-[acyl-carrier protein]. Malonyl-CoA + Acyl-carrier protein <=> CoA + Malonyl-[acyl-carrier protein] (R01626, EC 2.3.1.39). Catalysed by [acyl-carrier-protein] S-malonyltransferase: fabD (ABHF91_09295).
* Acetyl-CoA <=> Malonyl-CoA. ATP + Acetyl-CoA + HCO3- <=> ADP + Orthophosphate + Malonyl-CoA (R00742, EC 6.4.1.2). Catalysed by acetyl-CoA carboxylase, biotin carboxylase subunit: accC (ABHF91_13570); acetyl-CoA carboxylase carboxyl transferase subunit alpha: accA (ABHF91_12310); acetyl-CoA carboxylase carboxyl transferase subunit beta: accD (ABHF91_10305); acetyl-CoA carboxylase biotin carboxyl carrier protein: accB (ABHF91_13565).
* Acetate <=> Acetyl-CoA. ATP + Acetate + CoA <=> AMP + Diphosphate + Acetyl-CoA (R00235, EC 6.2.1.1). Catalysed by acetyl-CoA synthetase: acs (ABHF91_04200), acsA (ABHF91_06640).
* Propanoyl-CoA + Acetyl-CoA <=> 2-Methylacetoacetyl-CoA. Propanoyl-CoA + Acetyl-CoA <=> CoA + 2-Methylacetoacetyl-CoA (R00927, EC 2.3.1.16). Catalysed by acetyl-CoA acyltransferase: fadA, fadI.
* cis-beta-D-Glucosyl-2-hydroxycinnamate <=> cis-2-Hydroxycinnamate. cis-beta-D-Glucosyl-2-hydroxycinnamate + H2O <=> cis-2-Hydroxycinnamate + D-Glucose (R04998, EC 3.2.1.21). Catalysed by beta-glucosidase: ABHF91_01735, ABHF91_09615, ABHF91_14675.
* Malonyl-CoA <=> Dodecanoyl-[acyl-carrier protein]. Malonyl-CoA + Acetyl-CoA <=> Dodecanoyl-[acyl-carrier protein] (R11671). Catalysed by 3-oxoacyl-[acyl-carrier protein] reductase: fabG (ABHF91_09290), fabG (ABHF91_10115); [acyl-carrier-protein] S-malonyltransferase: fabD.
* Oxaloacetate <=> Phosphoenolpyruvate. ATP + Oxaloacetate <=> ADP + Phosphoenolpyruvate + CO2 (R00341, EC 4.1.1.49). Catalysed by phosphoenolpyruvate carboxykinase (ATP): pckA (ABHF91_01605).
* Pyruvate <=> Phosphoenolpyruvate. ATP + Pyruvate <=> ADP + Phosphoenolpyruvate (R00200, EC 2.7.1.40). Catalysed by pyruvate kinase: pykF (ABHF91_05910), pyk (ABHF91_10260).
* Pyruvate <=> Acetyl-CoA. Pyruvate + CoA + NAD+ <=> Acetyl-CoA + CO2 + NADH + H+ (R00209, EC 1.2.1.104). Catalysed by pyruvate dehydrogenase E1 component subunit alpha: pdhA (ABHF91_06635); pyruvate dehydrogenase E1 component subunit beta: ABHF91_06630; pyruvate dehydrogenase E1 component: aceE (ABHF91_15255); dihydrolipoyl dehydrogenase: lpdA; pyruvate dehydrogenase E2 component (dihydrolipoyllysine-residue acetyltransferase): ABHF91_06625, aceF (ABHF91_15250).
* 4-Coumarate <=> 4-Hydroxystyrene. 4-Coumarate <=> 4-Hydroxystyrene + CO2 (R02952, EC 4.1.1.102). Catalysed by flavin prenyltransferase: ABHF91_04750.
* Sinapyl alcohol <=> Syringyl lignin (R03919, EC 1.11.1.21). Catalysed by catalase-peroxidase: katG (ABHF91_07800).
* L-Tyrosine <=> 3-(4-Hydroxyphenyl)pyruvate. L-Tyrosine + 2-Oxoglutarate <=> 3-(4-Hydroxyphenyl)pyruvate + L-Glutamate (R00734, EC 2.6.1.57, 2.6.1.9). Catalysed by histidinol-phosphate aminotransferase: hisC; aromatic-amino-acid transaminase: ABHF91_07230.
* Coniferyl alcohol <=> Guaiacyl lignin (R02596, EC 1.11.1.21). Catalysed by catalase-peroxidase: katG.
* 4-Coumaryl alcohol <=> p-Hydroxyphenyl lignin (R04007, EC 1.11.1.21). Catalysed by catalase-peroxidase: katG.
* Dimethylallyl diphosphate <=> tRNA containing 6-isopentenyladenosine. Dimethylallyl diphosphate + tRNA adenine <=> Diphosphate + tRNA containing 6-isopentenyladenosine (R01122, EC 2.5.1.75). Catalysed by tRNA dimethylallyltransferase: miaA (ABHF91_03865).
* Dimethylallyl diphosphate <=> 1-Hydroxy-2-methyl-2-butenyl 4-diphosphate. Dimethylallyl diphosphate + 2 Oxidized ferredoxin + H2O <=> 1-Hydroxy-2-methyl-2-butenyl 4-diphosphate + 2 Reduced ferredoxin + 2 H+ (R08210, EC 1.17.7.4). Catalysed by 4-hydroxy-3-methylbut-2-en-1-yl diphosphate reductase: ispH.
* Menaquinone <=> Menaquinol. Menaquinone + H+ + NADH <=> Menaquinol + NAD+ (R02964, EC 1.6.5.2). Catalysed by NAD(P)H dehydrogenase (quinone): ABHF91_04630; NAD(P)H dehydrogenase (quinone): ABHF91_03560, ABHF91_04885; NAD(P)H dehydrogenase (quinone): ABHF91_02535.
* Isochorismate <=> (2S,3S)-2,3-Dihydro-2,3-dihydroxybenzoate. Isochorismate + H2O <=> (2S,3S)-2,3-Dihydro-2,3-dihydroxybenzoate + Pyruvate (R03037, EC 3.3.2.1). Catalysed by bifunctional isochorismate lyase / aryl carrier protein: ABHF91_12645.
* (2S,3S)-2,3-Dihydro-2,3-dihydroxybenzoate <=> 2,3-Dihydroxybenzoate. (2S,3S)-2,3-Dihydro-2,3-dihydroxybenzoate + NAD+ <=> 2,3-Dihydroxybenzoate + NADH + H+ (R01505, EC 1.3.1.28). Catalysed by 2,3-dihydro-2,3-dihydroxybenzoate dehydrogenase: ABHF91_12605.
* 2,3-Dihydroxybenzoate <=> Enterochelin. 6 ATP + 3 2,3-Dihydroxybenzoate + 3 L-Serine <=> Enterochelin + 6 AMP + 6 Diphosphate (R07644, EC 6.3.2.14). Catalysed by bifunctional isochorismate lyase / aryl carrier protein: ABHF91_12645; 2,3-dihydroxybenzoate---[aryl-carrier protein] ligase: ABHF91_12650; L-serine---[L-seryl-carrier protein] ligase: ABHF91_12640.
* Phylloquinol <=> Phylloquinone. Phylloquinone + NADH + H+ <=> Phylloquinol + NAD+ (R03816, EC 1.6.5.2). Catalysed by NAD(P)H dehydrogenase (quinone): ABHF91_04630; NAD(P)H dehydrogenase (quinone): ABHF91_03560, ABHF91_04885; NAD(P)H dehydrogenase (quinone): ABHF91_02535.
* L-Valine <=> 3-Methyl-2-oxobutanoic acid. L-Valine + Pyruvate <=> 3-Methyl-2-oxobutanoic acid + L-Alanine (R01215, EC 2.6.1.66). Catalysed by valine--pyruvate aminotransferase: ABHF91_00035; alanine-synthesizing transaminase: ABHF91_06655.
* 2-Oxoglutarate <=> Succinyl-CoA. 2-Oxoglutarate + CoA + NAD+ <=> Succinyl-CoA + CO2 + NADH + H+ (R08549, EC 1.2.1.105). Catalysed by 2-oxoglutarate dehydrogenase E1 component: ABHF91_10840; dihydrolipoyl dehydrogenase: lpdA; 2-oxoglutarate dehydrogenase E2 component (dihydrolipoamide succinyltransferase): odhB (ABHF91_10835).
* L-Glutamate <=> 2-Oxoglutarate. 2 L-Glutamate + NADP+ <=> L-Glutamine + 2-Oxoglutarate + NADPH + H+ (R00114, EC 1.4.1.13). Catalysed by glutamate synthase (NADPH) large chain: ABHF91_04795; glutamate synthase (NADPH) small chain: ABHF91_04800.
* L-Glutamate <=> L-Glutamyl 5-phosphate. ATP + L-Glutamate <=> ADP + L-Glutamyl 5-phosphate (R00239, EC 2.7.2.11). Catalysed by glutamate 5-kinase: proB (ABHF91_13240).
* L-Glutamate <=> N-Acetyl-L-glutamate. Acetyl-CoA + L-Glutamate <=> CoA + N-Acetyl-L-glutamate (R00259, EC 2.3.1.1). Catalysed by amino-acid N-acetyltransferase: argA (ABHF91_06120).
* N-Acetyl-L-glutamate <=> N-Acetyl-L-glutamate 5-phosphate. ATP + N-Acetyl-L-glutamate <=> ADP + N-Acetyl-L-glutamate 5-phosphate (R02649, EC 2.7.2.8). Catalysed by acetylglutamate kinase: argB (ABHF91_01765).
* Uroporphyrinogen I <=> Coproporphyrinogen I. Uroporphyrinogen I <=> Coproporphyrinogen I + 4 CO2 (R04972, EC 4.1.1.37). Catalysed by uroporphyrinogen decarboxylase: hemE.
* Heme <=> Heme O. Heme + H2O + trans,trans-Farnesyl diphosphate <=> Heme O + Diphosphate (R07411, EC 2.5.1.141). Catalysed by heme o synthase: cyoE (ABHF91_12895).
* 3-Phospho-D-glycerate <=> 3-Phospho-D-glyceroyl phosphate. ATP + 3-Phospho-D-glycerate <=> ADP + 3-Phospho-D-glyceroyl phosphate (R01512, EC 2.7.2.3). Catalysed by phosphoglycerate kinase: ABHF91_05140.
* 3-Phospho-D-glycerate <=> 3-Phosphonooxypyruvate. 3-Phospho-D-glycerate + NAD+ <=> 3-Phosphonooxypyruvate + NADH + H+ (R01513, EC 1.1.1.95). Catalysed by D-3-phosphoglycerate dehydrogenase / 2-oxoglutarate reductase: serA (ABHF91_12545).
* L-Serine <=> Pyruvate. L-Serine <=> Pyruvate + Ammonia (R00220, EC 4.3.1.17, 4.3.1.19). Catalysed by L-serine dehydratase: ABHF91_10185; threonine dehydratase: ilvA (ABHF91_00195), ABHF91_16575.
* L-Serine <=> O-Phospho-L-serine. O-Phospho-L-serine + H2O <=> L-Serine + Orthophosphate (R00582, EC 3.1.3.3). Catalysed by phosphoserine phosphatase: serB (ABHF91_03110).
* O-Phospho-L-serine <=> 3-Phosphonooxypyruvate. O-Phospho-L-serine + 2-Oxoglutarate <=> 3-Phosphonooxypyruvate + L-Glutamate (R04173, EC 2.6.1.52). Catalysed by phosphoserine aminotransferase: serC (ABHF91_06500).
* L-Cystathionine <=> L-Homocysteine. L-Cystathionine + H2O <=> L-Homocysteine + Ammonia + Pyruvate (R01286, EC 4.4.1.13). Catalysed by cysteine-S-conjugate beta-lyase: ABHF91_09030, ABHF91_10460.
* L-Homocysteine <=> L-Methionine. 5-Methyltetrahydrofolate + L-Homocysteine <=> Tetrahydrofolate + L-Methionine (R00946, EC 2.1.1.13). Catalysed by 5-methyltetrahydrofolate--homocysteine methyltransferase: metH (ABHF91_15830).
* 2-(2'-Methylthio)ethylmalic acid <=> 3-(2'-Methylthio)ethylmalic acid (R08620, EC 4.2.1.170). Catalysed by 3-isopropylmalate/(R)-2-methylmalate dehydratase large subunit: leuC.
* 2-Oxo-5-methylthiopentanoic acid <=> Homomethionine. 2-Oxo-5-methylthiopentanoic acid + L-Amino acid <=> Homomethionine + 2-Oxo acid (R08622, EC 2.6.1.-). Catalysed by branched-chain amino acid aminotransferase: ABHF91_00185.
* L-Homocysteine <=> L-Methionine. 5-Methyltetrahydropteroyltri-L-glutamate + L-Homocysteine <=> Tetrahydropteroyltri-L-glutamate + L-Methionine (R04405, EC 2.1.1.14). Catalysed by 5-methyltetrahydropteroyltriglutamate--homocysteine methyltransferase: metE (ABHF91_16095).
* D-Glycerate <=> 2-Phospho-D-glycerate. D-Glycerate + ATP <=> 2-Phospho-D-glycerate + ADP (R08572, EC 2.7.1.165). Catalysed by glycerate 2-kinase: ABHF91_02045.
* 2-Phospho-D-glycerate <=> Phosphoenolpyruvate. 2-Phospho-D-glycerate <=> Phosphoenolpyruvate + H2O (R00658, EC 4.2.1.11). Catalysed by enolase 1/2/3: eno (ABHF91_13995).
* 2-Phospho-D-glycerate <=> 3-Phospho-D-glycerate (R01518, EC 5.4.2.12). Catalysed by 2,3-bisphosphoglycerate-independent phosphoglycerate mutase: gpmM (ABHF91_16035).
* Ammonia <=> L-Glutamine. L-Glutamine + H2O <=> L-Glutamate + Ammonia (R00256, EC 6.3.5.5). Catalysed by carbamoyl-phosphate synthase large subunit: carB; carbamoyl-phosphate synthase small subunit: carA.
* Acarbose <=> Acarbose 7IV-phosphate. ATP + Acarbose <=> ADP + Acarbose 7IV-phosphate (R11184, EC 2.7.1.187). Catalysed by acarbose 7IV-phosphotransferase: ABHF91_04535.
* L-Proline <=> (S)-1-Pyrroline-5-carboxylate. L-Proline + NAD+ <=> (S)-1-Pyrroline-5-carboxylate + NADH + H+ (R01248, EC 1.5.1.2). Catalysed by pyrroline-5-carboxylate reductase: proC (ABHF91_14230).

The pathway described above: Biosynthesis of secondary metabolites - Pseudaeromonas aegiceratis
KEGG pathway pagi01110
